Glycine, serine, alanine, and threonine metabolism in Acinetobacter baumannii Naval 81
Subsystem of AGORA2 Acinetobacter baumannii Naval 81, a genome-scale metabolic model of Acinetobacter baumannii Naval 81, version 2.01. It holds 21 reactions and 25 genes.

reaction | equation | compartment | EC | gene rule | PMID
Aminoacetone:Oxygen Oxidoreductase (Deaminating) (Flavin-Containing) | ammonioacetone + H2O + O2 -> Hydrogen peroxide + methylglyoxal + Ammonium | cytosol | 1.4.3.21, 1.4.3.4, 1.4.3.6 | ACINNAV81_RS09890 | -
aspartate kinase, irreversible | L-aspartate + ATP -> 4-Phospho-L-aspartate + ADP | cytosol | - | 903898.3.2838.peg | -
aspartate-semialdehyde dehydrogenase | L-Aspartate 4-semialdehyde + NADP+ + phosphate <-> 4-Phospho-L-aspartate + H+ + NADPH | cytosol | 1.2.1.11 | 903898.3.412_2.peg | -
choline dehydrogenase | Choline + NAD+ -> betaine aldehyde + H+ + NADH | cytosol | 1.1.1.-, 1.1.1.1 | ACINNAV81_RS22570 | -
betaine-aldehyde dehydrogenase | betaine aldehyde + H2O + NAD+ -> glycine betaine + 2 H+ + NADH | cytosol | 1.2.1.8 | ACINNAV81_RS22575 | -
betaine-aldehyde dehydrogenase | betaine aldehyde + H2O + NADP+ -> glycine betaine + 2 H+ + NADPH | cytosol | 1.2.1.8 | ACINNAV81_RS22575 | -
glycerate dehydrogenase | H+ + 3-hydroxypyruvate + NADH <-> D-glycerate + NAD+ | cytosol | 1.1.1.29 | ACINNAV81_RS11710 | -
Glycerate dehydrogenase (NADP) | H+ + 3-hydroxypyruvate + NADPH <-> D-glycerate + NADP+ | cytosol | 1.1.1.79, 1.1.1.81 | ACINNAV81_RS11710 | -
homoserine dehydrogenase (NADH) | L-homoserine + NAD+ <-> L-Aspartate 4-semialdehyde + H+ + NADH | cytosol | 1.1.1.3 | 903898.3.3193.peg or 903898.3.593.peg | -
homoserine dehydrogenase (NADPH) | L-homoserine + NADP+ <-> L-Aspartate 4-semialdehyde + H+ + NADPH | cytosol | 1.1.1.3 | 903898.3.3193.peg or 903898.3.593.peg | -
homoserine kinase | ATP + L-homoserine -> ADP + H+ + O-phosphonato-L-homoserine(2-) | cytosol | 2.7.1.39 | 903898.3.1066_6.peg | -
Threonine Synthase | H2O + O-phosphonato-L-homoserine(2-) -> phosphate + L-threonine | cytosol | 4.2.3.1 | 903898.3.594.peg | -
L-Threonine Deaminase | L-threonine -> 2-Oxobutanoate + Ammonium | cytosol | 4.3.1.19 | 903898.3.1683_2.peg or 903898.3.2221_1.peg or 903898.3.3469_3.peg | -
3-Phospho-D-glycerateNAD+ 2-oxidoreductase | 3-Phospho-D-glycerate + NAD+ <-> 3-phosphonatooxypyruvate(3-) + H+ + NADH | cytosol | 1.1.1.95 | 903898.3.3342.peg | -
Phosphoserine Transaminase | 3-phosphonatooxypyruvate(3-) + L-glutamate -> 2-Oxoglutarate + O-Phospho-L-serine | cytosol | 2.6.1.52 | 903898.3.1966_2.peg | -
Phosphoserine Phosphatase (L-Serine) | H2O + O-Phospho-L-serine -> phosphate + L-serine | cytosol | 3.1.3.3 | 903898.3.1210_4.peg or 903898.3.1878_4.peg or 903898.3.2202_4.peg or 903898.3.427_4.peg or 903898.3.869_4.peg | -
Glycine Hydroxymethyltransferase, Reversible | L-serine + 5,6,7,8-Tetrahydrofolate <-> Glycine + H2O + 5,10-Methylenetetrahydrofolate | cytosol | 2.1.2.1 | 903898.3.3853.peg | -
glycine-cleavage complex | Glycine + H+ + Lipoylprotein -> S-Aminomethyldihydrolipoylprotein + CO2 | cytosol | 1.4.4.2 | ACINNAV81_RS0204695 | -
glycine cleavage complex | S-Aminomethyldihydrolipoylprotein + 5,6,7,8-Tetrahydrofolate -> Dihydrolipolprotein + 5,10-Methylenetetrahydrofolate + Ammonium | cytosol | 2.1.2.10 | ACINNAV81_RS08125 and unknown gene | -
glycine-cleavage complex | Dihydrolipolprotein + NAD+ -> H+ + Lipoylprotein + NADH | cytosol | 1.8.1.4 | ACINNAV81_RS15785 or (ACINNAV81_RS0204695 and ACINNAV81_RS08125) or (unknown gene and ACINNAV81_RS08125 and unknown gene) | -
d_Serine deaminase | D-serine -> Ammonium + Pyruvate | cytosol | 4.3.1.18 | ACINNAV81_RS22805 | -

Genes: ACINNAV81_RS09890, 903898.3.412_2.peg, 903898.3.2838.peg, ACINNAV81_RS22575, ACINNAV81_RS22570, ACINNAV81_RS0204695, ACINNAV81_RS08125, ACINNAV81_RS15785, 903898.3.3853.peg, ACINNAV81_RS11710, 903898.3.3193.peg, 903898.3.593.peg, 903898.3.1066_6.peg, 903898.3.3342.peg, 903898.3.1966_2.peg, 903898.3.1210_4.peg, 903898.3.1878_4.peg, 903898.3.2202_4.peg, 903898.3.427_4.peg, 903898.3.869_4.peg, ACINNAV81_RS22805, 903898.3.1683_2.peg, 903898.3.2221_1.peg, 903898.3.3469_3.peg, 903898.3.594.peg